One subsystem of tarmodel_candida (hongzhonglu/AlphaGEM), a genome-scale metabolic model of an organism or community that the file does not name: 4 reactions and 2 genes.
The model file names no subsystems; reactions are grouped by the subsystem or pathway that their identifiers have in BiGG, VMH, KEGG or MetaCyc, so a group may be only a fragment of its pathway.

- 5-aminolevulinate [cytosol] <-> 5-aminolevulinate [mitochondrion]. 5-aminolevulinate transport, no gene assigned. MetaNetX MNXR95062.
- protoporphyrinogen [cytosol] <-> protoporphyrinogen [mitochondrion]. protoporphyrinogen IX transport, no gene assigned. MetaNetX MNXR103127.
- 3 oxygen + 2 protoporphyrinogen -> 6 H2O + 2 protoporphyrin in the mitochondrion. protoporphyrinogen oxidase (EC 1.3.3.4), encoded by A0A1D8PEF0. KEGG R03222; MetaNetX MNXR103132.
- iron(2+) + protoporphyrin -> 2 H+ + ferroheme b in the mitochondrion. ferrochelatase (EC 4.99.1.1), encoded by Q59U72. KEGG R00310; MetaNetX MNXR99471.

Subsystem: Heme Biosynthesis